One subsystem of Lactobacillus buchneri CD034 (Tjmoutinho/Lactobacillus), a genome-scale metabolic model of Lentilactobacillus buchneri subsp. silagei CD034: 4 reactions and 9 genes.
The model file names no subsystems; reactions are grouped by the subsystem or pathway that their identifiers have in BiGG, VMH, KEGG or MetaCyc, so a group may be only a fragment of its pathway.

1. glycerol:NAD+ 2-oxidoreductase, EC 1.1.1.6
   NAD + Glycerol ⇌ NADH + H+ + Glycerone  (cytosol)
   Genes: 1071400_._3_._peg_._2207 or 1071400_._3_._peg_._2207

2. ATP:glycerol 3-phosphotransferase, EC 2.7.1.30
   ATP + Glycerol ⇌ ADP + H+ + Glycerol-3-phosphate  (cytosol)
   Genes: 1071400_._3_._peg_._1151 or 1071400_._3_._peg_._547

3. Glycerol:NAD+ oxidoreductase, EC 1.1.1.-, 1.1.1.1, 1.1.1.21
   NAD + Glycerol ⇌ NADH + H+ + D-Glyceraldehyde  (cytosol)
   Genes: 1071400_._3_._peg_._1274 or 1071400_._3_._peg_._1400 or 1071400_._3_._peg_._1795 or 1071400_._3_._peg_._2157 or 1071400_._3_._peg_._829

4. propane-1,3-diol:NAD+ 1-oxidoreductase, EC 1.1.1.202
   NAD + 1,3-Propanediol ⇌ NADH + H+ + 3-Hydroxypropanal  (cytosol)
   Genes: 1071400_._3_._peg_._673 or 1071400_._3_._peg_._673

Genes: 1071400_._3_._peg_._2207, 1071400_._3_._peg_._1151, 1071400_._3_._peg_._547, 1071400_._3_._peg_._1274, 1071400_._3_._peg_._1400, 1071400_._3_._peg_._1795, 1071400_._3_._peg_._2157, 1071400_._3_._peg_._829, 1071400_._3_._peg_._673

Subsystem: Glycerolipid metabolism